Benzoate degradation - Halomonas sp. KO116
KEGG pathway hak00362
Organism: Halomonas sp. KO116 (Prokaryotes > Bacteria > other Gammaproteobacteria > Halomonas)
The steps and any description are KEGG's general ones. This genome's genes are matched to them by orthology.
Class: Metabolism > Xenobiotics biodegradation and metabolism

Catechol ortho-cleavage, catechol => 3-oxoadipate (module M00568, complete in this genome):
1. Catechol => cis,cis-Muconate. Catechol + Oxygen <=> cis,cis-Muconate (R00817, EC 1.13.11.1). Catalysed by catechol 1,2-dioxygenase: KO116_00231, KO116_00237, KO116_00396, KO116_03900.
2. cis,cis-Muconate <=> (S)-5-Oxo-2,5-dihydrofuran-2-acetate (R06989, EC 5.5.1.1). Catalysed by muconate cycloisomerase: KO116_00229.
3. (S)-5-Oxo-2,5-dihydrofuran-2-acetate <=> 2-Oxo-2,3-dihydrofuran-5-acetate (R06990, EC 5.3.3.4). Catalysed by muconolactone D-isomerase: KO116_00148, KO116_00230.
4. 2-Oxo-2,3-dihydrofuran-5-acetate => 3-Oxoadipate. 2-Oxo-2,3-dihydrofuran-5-acetate + H2O <=> 3-Oxoadipate (R02991, EC 3.1.1.24). Catalysed by 3-oxoadipate enol-lactonase / 4-carboxymuconolactone decarboxylase: KO116_00164.

Further reactions:
- 2-Hydroxymuconate <=> gamma-Oxalocrotonate (R03966, EC 5.3.2.6). Catalysed by 4-oxalocrotonate tautomerase: KO116_00210.
- Benzene-1,2,4-triol => 3-Hydroxy-cis,cis-muconate. Benzene-1,2,4-triol + Oxygen <=> 3-Hydroxy-cis,cis-muconate (R04061, EC 1.13.11.37). Catalysed by hydroxyquinol 1,2-dioxygenase: KO116_02895.
- 2-Maleylacetate => 3-Oxoadipate. 3-Oxoadipate + NAD+ <=> 2-Maleylacetate + NADH + H+ (R02988, EC 1.3.1.32). Catalysed by maleylacetate reductase: KO116_00393, KO116_02898.
- 3-Oxoadipyl-CoA => Succinyl-CoA + Acetyl-CoA. Succinyl-CoA + Acetyl-CoA <=> CoA + 3-Oxoadipyl-CoA (R00829, EC 2.3.1.16, 2.3.1.174). Catalysed by acetyl-CoA acyltransferase: KO116_01770; 3-oxoadipyl-CoA thiolase: KO116_00163.
- 3-Oxoadipate => Succinyl-CoA. 3-Oxoadipate + Acetyl-CoA <=> Acetoacetate + Succinyl-CoA (R13360, EC 2.3.1.318). Catalysed by 3-oxoadipate:acetyl-CoA acetyltransferase: KO116_00224.
- 2-Maleylacetate => 3-Oxoadipate. 3-Oxoadipate + NADP+ <=> 2-Maleylacetate + NADPH + H+ (R02989, EC 1.3.1.32). Catalysed by maleylacetate reductase: KO116_00393, KO116_02898.
- 3,4-Dihydroxybenzoate => 3-Carboxy-cis,cis-muconate. 3,4-Dihydroxybenzoate + Oxygen <=> 3-Carboxy-cis,cis-muconate (R01631, EC 1.13.11.3). Catalysed by protocatechuate 3,4-dioxygenase, alpha subunit: KO116_00167; protocatechuate 3,4-dioxygenase, beta subunit: KO116_00166.
- 3-Carboxy-cis,cis-muconate => 2-Carboxy-2,5-dihydro-5-oxofuran-2-acetate. 2-Carboxy-2,5-dihydro-5-oxofuran-2-acetate <=> 3-Carboxy-cis,cis-muconate (R03307, EC 5.5.1.2). Catalysed by 3-carboxy-cis,cis-muconate cycloisomerase: KO116_00160.
- 2-Carboxy-2,5-dihydro-5-oxofuran-2-acetate <=> 2-Oxo-2,3-dihydrofuran-5-acetate. 2-Carboxy-2,5-dihydro-5-oxofuran-2-acetate <=> 2-Oxo-2,3-dihydrofuran-5-acetate + CO2 (R03470, EC 4.1.1.44). Catalysed by 4-carboxymuconolactone decarboxylase: KO116_03536; 3-oxoadipate enol-lactonase / 4-carboxymuconolactone decarboxylase: KO116_00164.
- Parapyruvate => Pyruvate. Parapyruvate <=> 2 Pyruvate (R00008, EC 4.1.3.17). Catalysed by 4-hydroxy-4-methyl-2-oxoglutarate aldolase: KO116_00454.
- 4-Hydroxybenzoate <=> 3,4-Dihydroxybenzoate. 4-Hydroxybenzoate + Oxygen + NADPH + H+ <=> 3,4-Dihydroxybenzoate + NADP+ + H2O (R01298, EC 1.14.13.2). Catalysed by p-hydroxybenzoate 3-monooxygenase: KO116_00173, KO116_00196.
- 4-Hydroxybenzoyl-CoA => 4-Hydroxybenzoate. 4-Hydroxybenzoyl-CoA + H2O <=> 4-Hydroxybenzoate + CoA (R01301, EC 3.1.2.23). Catalysed by 4-hydroxybenzoyl-CoA thioesterase: KO116_00194, KO116_00936.
- 3-Hydroxypimeloyl-CoA => 3-Oxopimeloyl-CoA. 3-Hydroxypimeloyl-CoA + NAD+ <=> 3-Oxopimeloyl-CoA + NADH + H+ (R05305, EC 1.1.1.35). Catalysed by 3-hydroxyacyl-CoA dehydrogenase / enoyl-CoA hydratase / 3-hydroxybutyryl-CoA epimerase / enoyl-CoA isomerase: KO116_01769; 3-hydroxyacyl-CoA dehydrogenase: KO116_02128.
- 3-Oxopimeloyl-CoA => Glutaryl-CoA. 3-Oxopimeloyl-CoA + CoA <=> Glutaryl-CoA + Acetyl-CoA (R05586, EC 2.3.1.16). Catalysed by acetyl-CoA acyltransferase: KO116_01770.
- Glutaryl-CoA => Crotonoyl-CoA. Glutaryl-CoA + Electron-transferring flavoprotein <=> Crotonoyl-CoA + Reduced electron-transferring flavoprotein + CO2 (R02488, EC 1.3.8.6). Catalysed by glutaryl-CoA dehydrogenase: KO116_03601.
- Crotonoyl-CoA => (S)-3-Hydroxybutanoyl-CoA. (S)-3-Hydroxybutanoyl-CoA <=> Crotonoyl-CoA + H2O (R03026, EC 4.2.1.17). Catalysed by 3-hydroxyacyl-CoA dehydrogenase / enoyl-CoA hydratase / 3-hydroxybutyryl-CoA epimerase / enoyl-CoA isomerase: KO116_01769.
- (S)-3-Hydroxybutanoyl-CoA => Acetoacetyl-CoA. (S)-3-Hydroxybutanoyl-CoA + NADP+ <=> Acetoacetyl-CoA + NADPH + H+ (R01976, EC 1.1.1.157). Catalysed by 3-hydroxybutyryl-CoA dehydrogenase: KO116_00151, KO116_00218, KO116_00498, KO116_02117, KO116_03232, KO116_P200054.
- Acetoacetyl-CoA => Acetyl-CoA. 2 Acetyl-CoA <=> CoA + Acetoacetyl-CoA (R00238, EC 2.3.1.16, 2.3.1.9). Catalysed by acetyl-CoA C-acetyltransferase: KO116_00185, KO116_01745, KO116_03996, KO116_P100008; acetyl-CoA acyltransferase: KO116_01770.
- Glutaconyl-1-CoA => Crotonoyl-CoA. Glutaconyl-1-CoA <=> Crotonoyl-CoA + CO2 (R03028, EC 1.3.8.6, 7.2.4.5). Catalysed by carboxybiotin decarboxylase: KO116_03571.
- 3-Hydroxybenzoate => 2,5-Dihydroxybenzoate. 3-Hydroxybenzoate + Oxygen + NADH + H+ <=> 2,5-Dihydroxybenzoate + NAD+ + H2O (R02589, EC 1.14.13.24). Catalysed by 3-hydroxybenzoate 6-monooxygenase: KO116_03925.
- 4-Carboxy-4-hydroxy-2-oxoadipate <=> Oxaloacetate + Pyruvate (R00350, EC 4.1.3.17). Catalysed by 4-hydroxy-4-methyl-2-oxoglutarate aldolase: KO116_00454.
- Benzoate => (1R,6S)-1,6-Dihydroxycyclohexa-2,4-diene-1-carboxylate. Benzoate + NADH + H+ + Oxygen <=> (1R,6S)-1,6-Dihydroxycyclohexa-2,4-diene-1-carboxylate + NAD+ (R05621, EC 1.14.12.10). Catalysed by benzoate/toluate 1,2-dioxygenase subunit alpha: KO116_00232, KO116_03899; benzoate/toluate 1,2-dioxygenase subunit beta: KO116_00233, KO116_00241, KO116_03898.
- (1R,6S)-1,6-Dihydroxycyclohexa-2,4-diene-1-carboxylate => Catechol. (1R,6S)-1,6-Dihydroxycyclohexa-2,4-diene-1-carboxylate + NAD+ <=> Catechol + NADH + CO2 + H+ (R00813, EC 1.3.1.25). Catalysed by dihydroxycyclohexadiene carboxylate dehydrogenase: KO116_00235.
- Benzoate => (1R,6S)-1,6-Dihydroxycyclohexa-2,4-diene-1-carboxylate. Benzoate + NADPH + H+ + Oxygen <=> (1R,6S)-1,6-Dihydroxycyclohexa-2,4-diene-1-carboxylate + NADP+ (R05622, EC 1.14.12.10). Catalysed by benzoate/toluate 1,2-dioxygenase subunit alpha: KO116_00232, KO116_03899; benzoate/toluate 1,2-dioxygenase subunit beta: KO116_00233, KO116_00241, KO116_03898.

Modules complete in this genome:
- Benzoate degradation, benzoate => catechol / methylbenzoate => methylcatechol (M00551)
- Catechol ortho-cleavage, catechol => 3-oxoadipate (M00568)
